One subsystem of iTri101 (Robaina/cgem_galapagos), a genome-scale metabolic model of an organism or community that the file does not name: 25 reactions and 23 genes.

1. 3-Isopropylmalate:NAD+ oxidoreductase, EC 1.1.1.85
   NAD+ + 3-Isopropylmalate => NADH + H+ + 2-isopropyl-3-oxosuccinate  (cytosol)
   Genes: Tery_4403

2. 2-Oxo-4-methyl-3-carboxypentanoate decarboxylation, EC 1.1.1.85
   H+ + 2-isopropyl-3-oxosuccinate => CO2 + 4-methyl-2-oxopentanoate  (cytosol)
   Genes: Tery_4403

3. Cyanophycinase, EC 3.4.15.6
   Water + asp_arg2 => 2 L-Asp-4-L-Arg  (cytosol)
   Genes: Tery_1964

4. Cyanophycinase: Arginine Adding, EC 3.4.15.6
   ATP + L-Aspartate + L-Asp-4-L-Arg => ADP + H+ + Inorganic Phosphate + L-Arg-L-Asp-L-Asp  (cytosol)
   Genes: Tery_1964

5. Cyanophycinase: Aspartate Adding, EC 3.4.15.6
   ATP + L-Arginine + L-Arg-L-Asp-L-Asp => ADP + H+ + Inorganic Phosphate + cyanophycin_dimer  (cytosol)
   Genes: Tery_1964

6. Hexosaminidase, EC 3.2.1.52
   Water + Chitobiose => 2 N-Acetyl-D-glucosamine  (cytosol)
   Genes: Tery_3725

7. Cyanophycinase: Initiation, EC 3.4.15.6
   ATP + L-Aspartate + L-Arginine => ADP + Inorganic Phosphate + L-Asp-4-L-Arg  (cytosol)
   Genes: Tery_1964

8. formylmethionine deformylase, EC 3.5.1.88
   Water + formylmethionine => L-Methionine + Formate  (cytosol)
   Genes: Tery_0808 and Tery_5060

9. ATP:L-methione S-adenosyltransferase, EC 2.5.1.6
   ATP + Water + L-Methionine => Inorganic Phosphate + Inorganic Diphosphate + S-Adenosyl-L-methionine  (cytosol)
   Genes: Tery_4661

10. 3-Phospho-D-glycerate:NAD+ 2-oxidoreductase, EC 1.1.1.95
   NAD+ + 3-Phosphoglycerate <=> NADH + H+ + 3-Phosphonooxypyruvate  (cytosol)
   Genes: Tery_4196

11. 2-Acetolactate pyruvate-lyase (carboxylating), EC 2.2.1.6
   H+ + 2 Pyruvate => CO2 + ALCTT  (cytosol)
   Genes: (Tery_1850 and Tery_1928) or (Tery_1850 and Tery_2843)

12. ornithine synthesis, EC 3.5.1.16
   Water + N-Acetylornithine => Acetate + Ornithine  (cytosol)

13. L-1-Pyrroline-5-carboxylate:NAD+ oxidoreductase, EC 1.5.5.2
   NAD+ + 2 Water + 1-Pyrroline-5-carboxylate => NADH + H+ + L-Glutamate  (cytosol)
   Genes: Tery_3446

14. succinyldiaminopimelate transaminase, EC 2.6.1.17
   2-Oxoglutarate + N-succinyl-L-2_6-diaminoheptanedioate <=> L-Glutamate + succinyl-e-keto-alpha-aminopimelate  (cytosol)
   Genes: Tery_0944

15. N-succinyl-L-glutamate amidohydrolase, EC 3.5.1.96
   Water + N-Succinyl-L-glutamate <=> L-Glutamate + Succinate  (cytosol)
   Genes: Tery_3439

16. 2,3,4,5-Tetrahydrodipicolinate:NADP+ oxidoreductase, EC 1.17.1.8
   NADPH + H+ + Dihydrodipicolinate => NADP+ + Water + tetrahydrodipicolinate  (cytosol)
   Genes: Tery_3623

17. 5-Methylthio-5-deoxy-D-ribose-1-phosphate ketol-isomerase, EC 5.3.1.23
   methylthioribose-1-phosphate <=> methylthioribulose-1-phosphate  (cytosol)
   Genes: Tery_2078

18. 5,10-Methylenetetrahydrofolate:3-methyl-2-oxobutanoate, EC 2.1.2.11
   5-10-Methylenetetrahydrofolate + Water + 3-Methyl-2-oxobutanoate => Tetrahydrofolate + 2-Dehydropantoate  (cytosol)
   Genes: Tery_4423

19. (R)-Pantoate:NADP+ 2-oxidoreductase, EC 1.1.1.169
   NADPH + H+ + 2-Dehydropantoate => NADP+ + Pantoate  (cytosol)
   Genes: Tery_2807

20. 4a-hydroxytetrahydrobiopterin hydro-lyase, EC 4.2.1.96
   4a-Hydroxytetrahydrobiopterin => Water + Dihydrobiopterin  (cytosol)
   Genes: Tery_1232

21. NADPH:6,7-dihydropteridine oxidoreductase, EC 1.5.1.34
   NADPH + H+ + Dihydrobiopterin => NADP+ + Tetrahydrobiopterin  (cytosol)
   Genes: Tery_0696

22. S-Adenosyl-L-homocysteine hydrolase, EC 3.3.1.1
   Water + S-Adenosylhomocysteine => Homocysteine + Adenosine  (cytosol)
   Genes: Tery_2623

23. L-threonine-O-3-phosphate carboxy-lyase, EC 4.1.1.81
   H+ + L-Threonine_phosphate <=> CO2 + R-1-Aminopropan-2-yl_phosphate  (cytosol)
   Genes: Tery_1611

24. Aminoacetone:oxygen oxidoreductase(deaminating)(flavin-containing), EC 1.4.3.4, 1.4.3.6, 1.4.3.21
   Water + Diatomic oxygen + Aminoacetone => Ammonium + Hydrogen peroxide + Methylglyoxal  (cytosol)
   Genes: Tery_1366 and Tery_1383

25. Tyramine:oxygen oxidoreductase(deaminating)(flavin-containing), EC 1.4.3.4, 1.4.3.6, 1.4.99.4, 1.4.3.21
   Water + Diatomic oxygen + Tyramine => Ammonium + Hydrogen peroxide + 4-Hydroxyphenylacetaldehyde  (cytosol)
   Genes: Tery_1366

Genes: Tery_4403, Tery_1964, Tery_3725, Tery_0808, Tery_5060, Tery_4196, Tery_1850, Tery_1928, Tery_2843, Tery_3446, Tery_3623, Tery_4661, Tery_0944, Tery_0696, Tery_2078, Tery_4423, Tery_2807, Tery_1232, Tery_2623, Tery_3439, Tery_1611, Tery_1366, Tery_1383

Subsystem: Amino Acid Metabolism